Arginine and proline metabolism in Streptococcus agalactiae GB00911
Subsystem of AGORA2 Streptococcus agalactiae GB00911, a genome-scale metabolic model of Streptococcus agalactiae GB00911, version 2.01. It holds 19 reactions and 25 genes.

1. 1-Pyrroline-4-hydroxy-2-carboxylate aminohydrolase (decyclizing) (1P4H2CBXLAH), EC 3.5.4.22
   1-Pyrroline-4-hydroxy-2-carboxylate + H2O + H+ <=> 2,5-Dioxopentanoate + Ammonium  (cytosol)
   Genes: SAG0356_RS118875

2. 5-deoxyadenosine nuclosidase (5DOAN)
   5-Deoxyadenosine + H2O => 5-deoxyribose + Adenine  (cytosol)

3. Adenosylmethionine Decarboxylase (ADMDC), EC 4.1.1.50
   S-Adenosyl-L-methionine + H+ => S-Adenosylmethioninamine + CO2  (cytosol)

4. L-Arginine:glycine amidinotransferase (ARGAMDTR)
   4-Aminobutanoate + L-arginine <=> 4-Guanidinobutanoate + Ornithine  (cytosol)
   Genes: fsa or SAG0356_RS113660 or SAG0356_RS112255

5. ornithine transaminase (ORNTA), EC 2.6.1.13
   2-Oxoglutarate + Ornithine => L-Glutamate 5-semialdehyde + L-glutamate  (cytosol)

6. Glutamate-5-semialdehyde dehydrogenase, reversible (G5SDr), EC 1.2.1.41
   L-Glutamate 5-phosphate + H+ + NADPH <=> L-Glutamate 5-semialdehyde + NADP+ + phosphate  (cytosol)
   Genes: 1154947.3.1419.peg

7. glutamate 5-kinase (GLU5K), EC 2.7.2.11
   ATP + L-glutamate => ADP + L-Glutamate 5-phosphate  (cytosol)
   Genes: 1154947.3.1420.peg

8. Arginine deiminase (ARGDA), EC 3.5.3.6
   L-arginine + H2O => L-citrulline + Ammonium  (cytosol)
   Genes: (WP_000194841.1 or SAG0356_RS116095) or (SAG0356_RS116095 or WP_000194841.1)

9. Carbamate kinase (CBMKr), EC 2.7.2.2
   ATP + CO2 + Ammonium <=> ADP + Carbamoyl phosphate + 2 H+  (cytosol)
   Genes: WP_000237848.1 or arcC or SAG0356_RS116080 or SAG0356_RS116280

10. N-acetylornithine carbamoyltransferase (ACOCT), EC 2.1.3.9
   N(2)-acetyl-L-ornithine + Carbamoyl phosphate => N-Acetyl-L-citrulline + phosphate  (cytosol)
   Genes: WP_001203828.1 or SAG0356_RS113410 or WP_000141871.1

11. Creatinine iminohydrolase (CRTNIH)
   creatinine + H2O + H+ <=> N-Methylhydantoin + Ammonium  (cytosol)
   Genes: SAG0356_RS118885

12. L-Erythro-4-Hydroxyglutamate:2-Oxoglutarate Aminotransferase (EHGLAT), EC 2.6.1.1
   2-Oxoglutarate + erythro-4-hydroxy-L-glutamate(1-) => 4-hydroxy-2-oxoglutarate(2-) + L-glutamate  (cytosol)
   Genes: QOR44_RS02875 or SAG0356_RS111130

13. 2-dehydro-3-deoxy-phosphogluconate aldolase (DDPGA), EC 4.1.2.14
   4-hydroxy-2-oxoglutarate(2-) <=> glyoxylate + Pyruvate  (cytosol)
   Genes: ((SAG0356_RS112490 or SAG0356_RS111815) and (SAG0356_RS112490 or SAG0356_RS111815)) or (SAG0356_RS112490 or SAG0356_RS111815)

14. gamma-glutamyl-gamma aminobutyric acid dehydrogenase (GGGABADr), EC 1.2.1.-
   gamma-glutamyl-gamma-butyraldehyde + H2O + NADP+ <=> gamma-glutamyl-gamma aminobutyric acid + 2 H+ + NADPH  (cytosol)
   Genes: WP_000542446.1 or SAG0356_RS115325

15. Gamma-glutamyl-gamma aminobutyric acid dehydrogenase, NAD (GGGABARr), EC 1.2.1.-
   gamma-glutamyl-gamma-butyraldehyde + H2O + NAD+ <=> gamma-glutamyl-gamma aminobutyric acid + 2 H+ + NADH  (cytosol)
   Genes: SAG0356_RS115325 or WP_000542446.1

16. methylthioadenosine nucleosidase (MTAN), EC 3.2.2.16
   5-Methylthioadenosine + H2O => 5-Methylthio-D-ribose + Adenine  (cytosol)
   Genes: SAG0356_RS117580 and SAG0356_RS117580

17. L-ProlineNADP+ 5-oxidoreductase (P5CRyr), EC 1.5.1.2
   NADP+ + L-proline <=> 1-Pyrroline-5-carboxylate + 2 H+ + NADPH  (cytosol)
   Genes: proC or SAG0356_RS113835

18. L-ProlineNAD+ 5-Oxidoreductase (PRO1x), EC 1.5.1.2, 1.5.99.8
   NAD+ + L-proline => 1-Pyrroline-5-carboxylate + 2 H+ + NADH  (cytosol)
   Genes: proC or SAG0356_RS113835

19. Succinylarginine dihydrolase (SADH), EC 2.6.1.69
   2 H2O + 2 H+ + N2-Succinyl-L-arginine => CO2 + 2 Ammonium + N2-Succinyl-L-ornithine  (cytosol)
   Genes: SAG0356_RS116095 or WP_000194841.1

Genes: SAG0356_RS118875, WP_001203828.1, SAG0356_RS113410, WP_000141871.1, fsa, SAG0356_RS113660, SAG0356_RS112255, WP_000194841.1, SAG0356_RS116095, WP_000237848.1, arcC, SAG0356_RS116080, SAG0356_RS116280, SAG0356_RS118885, SAG0356_RS112490, SAG0356_RS111815, QOR44_RS02875, SAG0356_RS111130, 1154947.3.1419.peg, WP_000542446.1, SAG0356_RS115325, 1154947.3.1420.peg, SAG0356_RS117580, proC, SAG0356_RS113835